# Pentose phosphate pathway - Streptococcus pyogenes M1 GAS (serotype M1)
KEGG pathway spy00030
Organism: Streptococcus pyogenes M1 GAS (serotype M1) (Prokaryotes > Bacteria > Bacilli > Streptococcus)
Projected from a reference pathway through KEGG orthologs, so not all of it need apply to this organism.
Class: Metabolism > Carbohydrate metabolism

## Pentose phosphate pathway, non-oxidative phase, fructose-6P => ribose-5P (module M00007, complete in this genome)
1) D-Fructose 6-phosphate + D-Glyceraldehyde 3-phosphate <=> D-Erythrose 4-phosphate + D-Xylulose 5-phosphate (R01067, EC 2.2.1.1). Catalysed by transketolase: tkt (SPy_1676).
2) D-Erythrose 4-phosphate + D-Fructose 6-phosphate <=> Sedoheptulose 7-phosphate + D-Glyceraldehyde 3-phosphate. Sedoheptulose 7-phosphate + D-Glyceraldehyde 3-phosphate <=> D-Erythrose 4-phosphate + D-Fructose 6-phosphate (R08575, EC 2.2.1.2). Catalysed by transaldolase: SPy_1678, SPy_1947.
3) Sedoheptulose 7-phosphate + D-Glyceraldehyde 3-phosphate <=> D-Ribose 5-phosphate + D-Xylulose 5-phosphate (R01641, EC 2.2.1.1). Catalysed by transketolase: tkt.
4) D-Xylulose 5-phosphate <=> D-Ribulose 5-phosphate. D-Ribulose 5-phosphate <=> D-Xylulose 5-phosphate (R01529, EC 5.1.3.1). Catalysed by ribulose-phosphate 3-epimerase: rpe (SPy_0264).
5) D-Ribulose 5-phosphate <=> D-Ribose 5-phosphate. D-Ribose 5-phosphate <=> D-Ribulose 5-phosphate (R01056, EC 5.3.1.6). Catalysed by ribose 5-phosphate isomerase A: rpiA (SPy_0889).

## Pentose phosphate pathway (Pentose phosphate cycle) (module M00004, partly present)
1) beta-D-Glucose 6-phosphate => D-Glucono-1,5-lactone 6-phosphate. Reaction R02736 or R10907. No gene is listed for this step.
2) D-Glucono-1,5-lactone 6-phosphate => 6-Phospho-D-gluconate. Reaction R02035. No gene is listed for this step.
3) 6-Phospho-D-gluconate => D-Ribulose 5-phosphate. Reaction R01528 or R10221. No gene is listed for this step.
4) D-Ribulose 5-phosphate <=> D-Xylulose 5-phosphate. Reaction R01529 (rpe), as in step 4 of module M00007.
5) From the product of step 3: D-Ribulose 5-phosphate <=> D-Ribose 5-phosphate. Reaction R01056 (rpiA), as in step 5 of module M00007.
6) D-Ribose 5-phosphate + D-Xylulose 5-phosphate <=> Sedoheptulose 7-phosphate + D-Glyceraldehyde 3-phosphate. Reaction R01641 (tkt), as in step 3 of module M00007.
7) Sedoheptulose 7-phosphate + D-Glyceraldehyde 3-phosphate <=> D-Erythrose 4-phosphate + D-Fructose 6-phosphate. Reaction R08575 (SPy_1678, SPy_1947), as in step 2 of module M00007.
8) D-Erythrose 4-phosphate + D-Xylulose 5-phosphate <=> D-Fructose 6-phosphate + D-Glyceraldehyde 3-phosphate. Reaction R01067 (tkt), as in step 1 of module M00007.
9) D-Fructose 6-phosphate <=> alpha-D-Glucose 6-phosphate. alpha-D-Glucose 6-phosphate <=> D-Fructose 6-phosphate (R13199, EC 5.3.1.9). Catalysed by glucose-6-phosphate isomerase: pgi (SPy_0215).
10) alpha-D-Glucose 6-phosphate <=> beta-D-Glucose 6-phosphate (R02739, EC 5.3.1.9). Catalysed by glucose-6-phosphate isomerase: pgi.

## Formaldehyde assimilation, ribulose monophosphate pathway (module M00345, partly present)
1) D-Ribulose 5-phosphate + Formaldehyde <=> D-arabino-Hex-3-ulose 6-phosphate. Reaction R05338. No gene is listed for this step.
2) D-arabino-Hex-3-ulose 6-phosphate <=> D-Fructose 6-phosphate. Reaction R05339. No gene is listed for this step.
3) D-Fructose 6-phosphate => D-Fructose 1,6-bisphosphate. ATP + D-Fructose 6-phosphate <=> ADP + D-Fructose 1,6-bisphosphate (R00756, EC 2.7.1.11). Catalysed by 6-phosphofructokinase 1: pfk (SPy_1283).
4) D-Fructose 1,6-bisphosphate <=> D-Glyceraldehyde 3-phosphate. D-Fructose 1,6-bisphosphate <=> Glycerone phosphate + D-Glyceraldehyde 3-phosphate (R01068, EC 4.1.2.13). Catalysed by fructose-bisphosphate aldolase, class II: fba (SPy_1889).

## Further reactions
  2-Dehydro-3-deoxy-6-phospho-D-gluconate <=> D-Glyceraldehyde 3-phosphate + Pyruvate (R05605, EC 4.1.2.14). Catalysed by 2-dehydro-3-deoxyphosphogluconate aldolase / (4S)-4-hydroxy-2-oxoglutarate aldolase: kgdA (SPy_0639).
  D-Ribose 5-phosphate <=> 5-Phospho-alpha-D-ribose 1-diphosphate. ATP + D-Ribose 5-phosphate <=> AMP + 5-Phospho-alpha-D-ribose 1-diphosphate (R01049, EC 2.7.6.1). Catalysed by ribose-phosphate pyrophosphokinase: prsA.2 (SPy_0020), prs (SPy_1123).
  2-Dehydro-3-deoxy-D-gluconate => 2-Dehydro-3-deoxy-6-phospho-D-gluconate. ATP + 2-Dehydro-3-deoxy-D-gluconate <=> ADP + 2-Dehydro-3-deoxy-6-phospho-D-gluconate (R01541, EC 2.7.1.45). Catalysed by 2-dehydro-3-deoxygluconokinase: kdgK (SPy_0638).
  D-Glyceraldehyde 3-phosphate => 3-Phospho-D-glycerate. D-Glyceraldehyde 3-phosphate + NADP+ + H2O <=> 3-Phospho-D-glycerate + NADPH + H+ (R01058, EC 1.2.1.9). Catalysed by glyceraldehyde-3-phosphate dehydrogenase (NADP+): gapN (SPy_1371).
  alpha-D-Glucose 6-phosphate <=> beta-D-Fructose 6-phosphate (R02740, EC 5.3.1.9). Catalysed by glucose-6-phosphate isomerase: pgi.
  alpha-D-Ribose 1-phosphate <=> D-Ribose 5-phosphate (R01057, EC 5.4.2.2, 5.4.2.7). Catalysed by phosphoglucomutase: pgmA (SPy_1224), SPy_1503; phosphopentomutase: deoB (SPy_0890).
  2-Deoxy-D-ribose 1-phosphate <=> 2-Deoxy-D-ribose 5-phosphate (R02749, EC 5.4.2.7). Catalysed by phosphopentomutase: deoB.
  2-Deoxy-D-ribose 5-phosphate <=> D-Glyceraldehyde 3-phosphate. 2-Deoxy-D-ribose 5-phosphate <=> D-Glyceraldehyde 3-phosphate + Acetaldehyde (R01066, EC 4.1.2.4). Catalysed by deoxyribose-phosphate aldolase: deoC (SPy_1867).

## Modules complete in this genome
  PRPP biosynthesis, ribose-5P => PRPP (M00005)
  Pentose phosphate pathway, non-oxidative phase, fructose-6P => ribose-5P (M00007)
